AGORA2 Staphylococcus aureus subsp aureus 65 1322: Glyoxylate and dicarboxylate metabolism
Organism: Staphylococcus aureus subsp aureus 65 1322
7 reactions and 10 genes.

- Formate + NAD+ → CO2 + NADH in the cytosol. Formate Dehydrogenase (EC 1.2.1.2), encoded by SABG_RS07175 or SABG_RS09735 or SABG_RS07040.
- CO2 + glycolaldehyde → H+ + 3-hydroxypyruvate in the cytosol. Glycoaldehyde:CO2 ligase (EC 4.1.1.40), no gene assigned.
- Oxidized ferredoxin + 2 L-glutamate ⇌ 2-Oxoglutarate + Reduced ferredoxin + L-glutamine in the cytosol. glu-L[c]:ferredoxin oxidoreductase (transaminating) (EC 1.4.7.1), encoded by SABG_RS07930.
- glyoxylate + H2O + NAD+ → 2 H+ + NADH + oxalate(2-) in the cytosol. Glyoxylate Oxidase, encoded by SABG_RS18380 or SABG_RS19280.
- glyoxylate + H+ + NADH → glycolate + NAD+ in the cytosol. Glycolate dehydrogenase (NAD) (EC 1.1.1.26), encoded by (SABG_RS07150 or SABG_RS12955) and (SABG_RS07150 or SABG_RS12955).
- glyoxylate + H+ + NADPH → glycolate + NADP+ in the cytosol. Glycolate Dehydrogenase (NADP) (EC 1.1.1.79), encoded by (SABG_RS12955 or SABG_RS07150) and (SABG_RS07150 or SABG_RS12955).
- 2-phosphonatoglycolate(3-) + H2O → glycolate + phosphate in the cytosol. Phosphoglycolate Phosphatase (EC 3.1.3.18), encoded by SABG_RS07230 or SABG_RS11820.

Genes: SABG_RS07175, SABG_RS09735, SABG_RS07040, SABG_RS07930, SABG_RS18380, SABG_RS19280, SABG_RS07150, SABG_RS12955, SABG_RS07230, SABG_RS11820